KBase model GCF_000185885.1: genome-scale metabolic model of Staphylococcus pseudintermedius HKU10-03

The model has 1239 reactions, 1081 metabolites and 740 genes. Metabolites by compartment: cytosol 965, extracellular space 116.
The model file names no subsystems; reactions are grouped by the subsystem or pathway that their identifiers have in BiGG, VMH, KEGG or MetaCyc, so a group may be only a fragment of its pathway.

Subsystems (reactions, genes):
- Reactions with no subsystem: 242, 185
- Exchange and demand reactions: 118, 0
- Glycerophospholipid metabolism: 87, 16
- Transport: 77, 67
- Purine metabolism: 60, 45
- Pyrimidine metabolism: 58, 34
- Transport, Inner Membrane: 31, 39
- Fatty acid biosynthesis: 29, 12
- Glycine, serine and threonine metabolism: 27, 32
- Glycolysis / Gluconeogenesis: 22, 26
- Porphyrin and chlorophyll metabolism: 21, 15
- Phenylalanine, tyrosine and tryptophan biosynthesis: 19, 17
- Valine, leucine and isoleucine degradation: 17, 9
- Arginine and proline metabolism: 17, 19
- Cysteine and methionine metabolism: 16, 15
- Folate biosynthesis: 15, 11
- Ubiquinone and other terpenoid-quinone biosynthesis: 15, 10
- Histidine metabolism: 15, 16
- Amino sugar and nucleotide sugar metabolism: 15, 17
- Pentose phosphate pathway: 15, 13
- Terpenoid backbone biosynthesis: 13, 10
- Fatty acid elongation: 12, 4
- Nicotinate and nicotinamide metabolism: 12, 7
- Pyruvate metabolism: 11, 13
- Citrate cycle (TCA cycle): 11, 9
- Pantothenate and CoA biosynthesis: 11, 12
- Alanine, aspartate and glutamate metabolism: 11, 13
- Oxidative Phosphorylation: 10, 16
- Lysine biosynthesis: 10, 9
- Inorganic Ion Transport and Metabolism: 9, 17
- Riboflavin metabolism: 9, 5
- Valine, leucine and isoleucine biosynthesis: 9, 7
- Glyoxylate and dicarboxylate metabolism: 9, 11
- Thiamine metabolism: 8, 7
- One carbon pool by folate: 8, 6
- Peptidoglycan biosynthesis: 7, 4
- Transport, extracellular: 7, 7
- Galactose metabolism: 7, 10
- Propanoate metabolism: 7, 5
- Alternate Carbon Metabolism: 6, 6
- Pentose and glucuronate interconversions: 5, 5
- Nitrogen metabolism: 5, 4
- Cofactor and Prosthetic Group Biosynthesis: 4, 6
- Methane metabolism: 4, 5
- Naphthalene degradation: 4, 2
- Butanoate metabolism: 4, 5
- Biotin metabolism: 4, 4
- beta-Alanine metabolism: 4, 4
- Starch and sucrose metabolism: 3, 3
- Lysine degradation: 3, 2
- Phenylalanine metabolism: 3, 5
- Vitamin B6 metabolism: 3, 4
- Fructose and mannose metabolism: 3, 3
- D-Alanine metabolism: 3, 2
- Citric Acid Cycle: 3, 5
- D-Glutamine and D-glutamate metabolism: 3, 3
- glycerol-3-phosphate to cytochrome bo oxidase electron transfer: 2, 1
- Taurine and hypotaurine metabolism: 2, 2
- Transport, Vacuolar: 2, 1
- Inositol phosphate metabolism: 2, 1
- Fatty Acid Degradation: 2, 4
- Carbon fixation in photosynthetic organisms: 2, 3
- Aminobenzoate degradation: 2, 2
- superpathway of chorismate metabolism: 2, 1
- Streptomycin biosynthesis: 2, 2
- Glutathione metabolism: 2, 3
- adenosylcobalamin biosynthesis II (aerobic): 2, 1
- aerobic respiration I (cytochrome c): 2, 5
- Glycerolipid metabolism: 2, 3
- long-chain fatty acid activation: 2, 2
- Valine, leucine, and isoleucine metabolism: 2, 2
- Biosynthesis of siderophore group nonribosomal peptides: 1, 1
- S-adenosyl-L-methionine cycle I: 1, 1
- (aminomethyl)phosphonate degradation: 1, 1
- Methionine Metabolism: 1, 1
- Cysteine Metabolism: 1, 2
- Polycyclic aromatic hydrocarbon degradation: 1, 1
- Purine and Pyrimidine Biosynthesis: 1, 2
- poly(ribitol phosphate) wall teichoic acid biosynthesis I (B. subtilis): 1, 1
- glycerol degradation I: 1, 1
- Teichoic acid biosynthesis: 1, 2
- superpathway of phospholipid biosynthesis I (bacteria): 1, 2
- Peptidoglycan Metabolism: 1, 1
- Transport, periplasmatic: 1, 1
- Lipoic acid metabolism: 1, 1
- superoxide radicals degradation: 1, 1
- Ascorbate and aldarate metabolism: 1, 1
- choline-O-sulfate degradation: 1, 1
- TCA cycle VII (acetate-producers): 1, 2
- Dioxin degradation: 1, 1
- rubber biosynthesis: 1, 1
- glycerol degradation V: 1, 3
- heterolactic fermentation: 1, 1
- ATP biosynthesis: 1, 5
- Carbohydrates and related molecules: 1, 1
- superpathway of methylglyoxal degradation: 1, 1
- ophiobolin F biosynthesis: 1, 2
- enterobacterial common antigen biosynthesis: 1, 1
- Quinone Biosynthesis: 1, 2
- pyruvate to cytochrome bo oxidase electron transfer: 1, 1
- Methionine and cysteine metabolism: 1, 1
- Central Metabolism: 1, 2
- Carbon fixation pathways in prokaryotes: 1, 3
- superpathway of cytosolic glycolysis (plants), pyruvate dehydrogenase and TCA cycle: 1, 2
- Channel-type facilitator: 1, 2
- Styrene degradation: 1, 1
- Nucleotide Metabolism: 1, 1
- arsenic detoxification (mammals): 1, 1
- superpathway of histidine, purine, and pyrimidine biosynthesis: 1, 2
- Transport, Outer Membrane Porin: 1, 1
- Tryptophan metabolism: 1, 1
- sedoheptulose bisphosphate bypass: 1, 1
- pyruvate fermentation to ethanol II: 1, 1
- pentose phosphate pathway (oxidative branch) I: 1, 1
- Fatty acid activation: 1, 2
- Benzoate degradation: 1, 1
- L-lysine biosynthesis I: 1, 0
- Fatty acid synthesis: 1, 0
- trehalose biosynthesis I: 1, 0

Biomass reaction GramPositiveBiomass auto biomass: 41.2914 ATP + 0.00793966 NAD + 0.00793966 NADP + 0.00793966 CoA + 0.00793966 FAD + 0.00793966 Pyridoxal phosphate + 0.00793966 S-Adenosyl-L-methionine + 0.261005 L-Glutamate + 0.00793966 Heme + 0.00793966 Mn2+ + 0.409331 Glycine + 0.00793966 Zn2+ + 0.267561 L-Alanine + 0.0424026 GTP + 0.323695 L-Lysine + 0.148326 L-Aspartate + 0.00793966 GSH + 0.00793966 Sulfate + 0.193398 L-Arginine + 0.0261242 CTP + 0.261005 L-Glutamine + 0.216753 L-Serine + 0.00793966 TPP + 0.00793966 Cu2+ + 0.113498 L-Methionine + 0.0282247 UTP + 0.00793966 Ca2+ + 0.0544956 L-Tryptophan + 0.176189 L-Phenylalanine + 41.257 H+ + 0.11104 L-Tyrosine + 0.056954 L-Cysteine + 0.00793966 Tetrahydrofolate + 0.00793966 Cl- + 0.34746 L-Leucine + 0.016798 dATP + 0.00793966 Putrescine + 0.0819482 L-Histidine + 0.161028 L-Proline + 0.148326 L-Asparagine + 0.00793966 Co2+ + 0.307716 L-Valine + 0.186842 L-Threonine + 0.00793966 Calomide + 0.00793966 10-Formyltetrahydrofolate + 0.00793966 K+ + 0.00793966 Riboflavin + 0.0100788 dGTP + 0.00793966 Mg + 0.00793966 Spermidine + 0.270429 L-Isoleucine + 0.00793966 5-Methyltetrahydrofolate + 0.0100788 dCTP + 0.016798 TTP + 0.00793966 Siroheme + 0.00180606 Bactoprenyl diphosphate + 0.00793966 Fe2+ + 0.00793966 fe3 + 0.00180606 tcam + 0.00793966 ACP + 0.00793966 2-Demethylmenaquinone 8 + 0.00793966 Menaquinone 8 + 0.00858713 phosphatidylethanolamine dioctadecanoyl + 0.00858713 Phosphatidylglycerol dioctadecanoyl + 0.00793966 Ubiquinone-8 + 0.00180606 Peptidoglycan polymer (n subunits) + 0.00180606 glycerol teichoic acid (n=45), linked, unsubstituted + 0.00180606 glycerol teichoic acid (n=45), linked, D-ala substituted + 0.00180606 glycerol teichoic acid (n=45), linked, glucose substituted + 0.00858713 Diisoheptadecanoylphosphatidylethanolamine + 0.00858713 Dianteisoheptadecanoylphosphatidylethanolamine + 0.00858713 Diisoheptadecanoylphosphatidylglycerol + 0.00858713 Dianteisoheptadecanoylphosphatidylglycerol + 0.00180606 Stearoyllipoteichoic acid (n=24), linked, unsubstituted + 0.00180606 Isoheptadecanoyllipoteichoic acid (n=24), linked, unsubstituted + 0.00180606 Anteisoheptadecanoyllipoteichoic acid (n=24), linked, unsubstituted + 0.00180606 Stearoyllipoteichoic acid (n=24), linked, glucose substituted + 0.00180606 Isoheptadecanoyllipoteichoic acid (n=24), linked, glucose substituted + 0.00180606 Anteisoheptadecanoyllipoteichoic acid (n=24), linked, glucose substituted + 0.00180606 Stearoyllipoteichoic acid (n=24), linked, N-acetyl-D-glucosamine + 0.00180606 Isoheptadecanoyllipoteichoic acid (n=24), linked, N-acetyl-D-glucosamine + 0.00180606 Anteisoheptadecanoyllipoteichoic acid (n=24), linked, N-acetyl-D-glucosamine + 0.00180606 Stearoyllipoteichoic acid (n=24), linked, D-alanine substituted + 0.00180606 Isoheptadecanoyllipoteichoic acid (n=24), linked, D-alanine substituted + 0.00180606 Anteisoheptadecanoyllipoteichoic acid (n=24), linked, D-alanine substituted + 0.00858713 Stearoylcardiolipin (B. subtilis) + 0.00858713 Isoheptadecanoylcardiolipin (B. subtilis) + 0.00858713 Anteisoheptadecanoylcardiolipin (B. subtilis) + Protein biosynthesis + DNA replication + RNA transcription => 45.354 H2O + 41.257 ADP + 41.2491 Phosphate + 0.1849 PPi + 0.00793966 Dimethylbenzimidazole + 0.00793966 Cobinamide + Biomass + 0.00793966 apo-ACP + 0.00722423 Peptidoglycan polymer (n-1 subunits)